Citrate cycle (TCA cycle) - Pseudarthrobacter sp. Fe7
KEGG pathway psfe00020
Organism: Pseudarthrobacter sp. Fe7 (Prokaryotes > Bacteria > Actinomycetota > Pseudarthrobacter)
Projected from a reference pathway through KEGG orthologs, so not all of it need apply to this organism.
Only part of this genome's gene assignments is listed here.
Class: Metabolism > Carbohydrate metabolism

[Reactions]
* Acetyl-CoA + Oxaloacetate <=> Citrate. Citrate + CoA <=> Acetyl-CoA + H2O + Oxaloacetate (R00351, EC 2.3.3.1). Catalysed by citrate synthase: NG819_10225.
* Succinate <=> Fumarate. Quinone + Succinate <=> Hydroquinone + Fumarate (R02164, EC 1.3.5.1). Catalysed by succinate dehydrogenase flavoprotein subunit: sdhA (NG819_19060); succinate dehydrogenase cytochrome b subunit: sdhC (NG819_19050).
